Cardiolipin Biosynthesis CL(14:0/16:0/21:0/a-25:0) (SMP0199918, PW201611)

Organism: Homo sapiens
Category: Metabolite Pathway / Metabolic

Description
Cardiolipin (CL) is an important component of the inner mitochondrial membrane where it constitutes about 20% of the total lipid composition. It is essential for the optimal function of numerous enzymes that are involved in mitochondrial energy metabolism (Wikipedia). Cardiolipin biosynthesis occurs mainly in the mitochondria, but there also exists an alternative synthesis route for CDP-diacylglycerol that takes place in the endoplasmic reticulum. This second route may supplement this pathway. All membrane-localized enzymes are coloured dark green in the image. First, dihydroxyacetone phosphate (or glycerone phosphate) from glycolysis is used by the cytosolic enzyme glycerol-3-phosphate dehydrogenase [NAD(+)] to synthesize sn-glycerol 3-phosphate. Second, the mitochondrial outer membrane enzyme glycerol-3-phosphate acyltransferase esterifies an acyl-group to the sn-1 position of sn-glycerol 3-phosphate to form 1-acyl-sn-glycerol 3-phosphate (lysophosphatidic acid or LPA). Third, the enzyme 1-acyl-sn-glycerol-3-phosphate acyltransferase converts LPA into phosphatidic acid (PA or 1,2-diacyl-sn-glycerol 3-phosphate) by esterifying an acyl-group to the sn-2 position of the glycerol backbone. PA is then transferred to the inner mitochondrial membrane to continue cardiolipin synthesis. Fourth, magnesium-dependent phosphatidate cytidylyltransferase catalyzes the conversion of PA into CDP-diacylglycerol. Fifth, CDP-diacylglycerol--glycerol-3-phosphate 3-phosphatidyltransferase synthesizes phosphatidylglycerophosphate (PGP). Sixth, phosphatidylglycerophosphatase and protein-tyrosine phosphatase dephosphorylates PGP to form phosphatidylglycerol (PG). Last, cardiolipin synthase catalyzes the synthesis of cardiolipin by transferring a phosphatidyl group from a second CDP-diacylglycerol to PG. It requires a divalent metal cation cofactor.

References
PMID 16678169, PMID 21173190, PMID 22409430, PMID 16460752, PMID 24549054, PMID 7772607, PMID 14702039, PMID 17974005